Model Exported from COBRA Toolbox (emilpaulitz/PCM): Riboflavin metabolism
Organism: an organism or community that the file does not name
16 reactions and 5 genes.

1. FADH2:NADP+ oxidoreductase (reversible), EC 1.5.1.30, 1.5.1.45
   NADP+ + FADH2 + 0.447731 prot_standard => NADPH + FAD; Flavin adenine dinucleotide + H+, proton  (chloroplast)
   Note: Added for modeling purpose. Some way of activating FAD must be present

2. FAD nucleotidohydrolase; 3.6.1.18
   H2O, water + FAD; Flavin adenine dinucleotide + 3.06298e-06 prot_G00610 => Adenosine 5-monophosphate + FMN; Riboflavin-5-phosphate + 2 H+, proton  (chloroplast)
   Genes: ATShahdara_2G40120

3. FAD synthase; 2.7.7.2
   Adenosine 5-triphosphate + FMN; Riboflavin-5-phosphate + H+, proton + 0.447731 prot_standard => Diphosphate, Pyrophosphate + FAD; Flavin adenine dinucleotide  (chloroplast)

4. FADH2:NADP+ oxidoreductase, EC 1.5.1.30, 1.5.1.45
   NADPH + FAD; Flavin adenine dinucleotide + H+, proton + 0.447731 prot_standard => NADP+ + FADH2  (chloroplast)
   Note: Added for modeling purpose. Some way of activating FAD must be present

5. GTP 7,8-8,9-dihydrolase (diphosphate-forming) (reversible), EC 3.5.4.25
   2 Orthophosphate + Formate + H+, proton + 2,5-Diamino-6-(5-phospho-D-ribosylamino)pyrimidin-4(3H)-one + 0.0316763 prot_G01476 => 4 H2O, water + Guanosine triphosphate  (chloroplast)
   Genes: ATShahdara_5G62760

6. GTP 7,8-8,9-dihydrolase (diphosphate-forming), EC 3.5.4.25
   4 H2O, water + Guanosine triphosphate + 0.0316763 prot_G01476 => 2 Orthophosphate + Formate + H+, proton + 2,5-Diamino-6-(5-phospho-D-ribosylamino)pyrimidin-4(3H)-one  (chloroplast)
   Genes: ATShahdara_5G62760

7. riboflavin kinase; 2.7.1.26
   Adenosine 5-triphosphate + H+, proton + Riboflavin + 0.447731 prot_standard => Adenosine 5-diphosphate + FMN; Riboflavin-5-phosphate  (chloroplast)

8. aminodioxyphosphoribosylaminopyrimidine reductase; 1.1.1.193
   NADPH + H+, proton + 5-Amino-6-(5'-phosphoribosylamino)uracil + 1.67493 prot_G01041 => NADP+ + 5-Amino-6-(5'-phospho-D-ribitylamino)uracil  (chloroplast)
   Genes: ATShahdara_4G27870

9. 5-amino-6-(5-phospho-D-ribitylamino)uracil phosphohydrolase, EC 3.1.3.104
   H2O, water + 5-Amino-6-(5'-phospho-D-ribitylamino)uracil + 3.51756 prot_G01155 => Orthophosphate + 2 H+, proton + 5-Amino-6-(1-D-ribitylamino)uracil  (chloroplast)
   Genes: ATShahdara_4G18660

10. diaminohydroxyphosphoribosylaminopyrimidine deaminase; 3.5.4.26
   H2O, water + H+, proton + 2,5-Diamino-6-(5-phospho-D-ribosylamino)pyrimidin-4(3H)-one + 2.45614 prot_G01041 => 5-Amino-6-(5'-phosphoribosylamino)uracil + Ammonia  (chloroplast)
   Genes: ATShahdara_4G27870

11. lumazine synthase; 2.5.1.78 (reversible)
   2 H2O, water + Orthophosphate + 2 H+, proton + 6,7-Dimethyl-8-(D-ribityl)lumazine + 0.447731 prot_standard => 5-Amino-6-(1-D-ribitylamino)uracil + L-3,4-Dihydroxybutan-2-one 4-phosphate  (chloroplast)

12. lumazine synthase; 2.5.1.78
   5-Amino-6-(1-D-ribitylamino)uracil + L-3,4-Dihydroxybutan-2-one 4-phosphate + 0.447731 prot_standard => 2 H2O, water + Orthophosphate + 2 H+, proton + 6,7-Dimethyl-8-(D-ribityl)lumazine  (chloroplast)

13. 5-amino-6-(5-phospho-D-ribitylamino)uracil phosphohydrolase (reversible), EC 3.1.3.104
   Orthophosphate + 2 H+, proton + 5-Amino-6-(1-D-ribitylamino)uracil + 3.51756 prot_G01155 => H2O, water + 5-Amino-6-(5'-phospho-D-ribitylamino)uracil  (chloroplast)
   Genes: ATShahdara_4G18660

14. D-ribulose 5-phosphate formate-lyase (L-3,4-dihydroxybutan-2-one 4-phosphate-forming), EC 4.1.99.12
   H+, proton + Ribulose 5-phosphate + 1.95488 prot_G01476 => Formate + L-3,4-Dihydroxybutan-2-one 4-phosphate  (chloroplast)
   Genes: ATShahdara_5G62760

15. riboflavin synthase; 2.5.1.9
   2 6,7-Dimethyl-8-(D-ribityl)lumazine + 249.053 prot_G00575 => Riboflavin + 5-Amino-6-(1-D-ribitylamino)uracil  (chloroplast)
   Genes: ATShahdara_2G20060

16. riboflavin transporter
   Riboflavin [chloroplast] => Riboflavin [cytosol]
   Note: Riboflavin produced in chloroplasts and metabolized in plastid, cytosol, mitochondrion according to Sandoval et al 2008 ( 10.1074/jbc.M803416200 )